1262784.0 (lanl/friendlyNets): Pyruvate metabolism
Organism: Clostridium sp. CAG:245
3 reactions and 3 genes.
The model file names no subsystems; reactions are grouped by the subsystem or pathway that their identifiers have in BiGG, VMH, KEGG or MetaCyc, so a group may be only a fragment of its pathway.

1. (R)-Lactate:NAD+ oxidoreductase (rxn00500_c0), EC 1.1.1.28
   D-Lactate + NAD ⇌ NADH + Pyruvate + H+  (cytosol)
   Genes: CDA59647.1

2. ATP:pyruvate,water phosphotransferase (rxn00147_c0), EC 2.7.9.2
   H2O + ATP + Pyruvate → Phosphate + AMP + Phosphoenolpyruvate + 3 H+  (cytosol)
   Genes: CDA59115.1

3. Acetyl-CoA:formate C-acetyltransferase (rxn00157_c0), EC 2.3.1.54
   Acetyl-CoA + Formate → CoA + Pyruvate  (cytosol)
   Genes: CDA58805.1

Genes: CDA59115.1, CDA59647.1, CDA58805.1